SRR9220622.asm1 (Gibbons-Lab/2021_microbiome_course_data): Secondary transporters
Organism: an organism or community that the file does not name
7 reactions and 10 genes.
The model file names no subsystems; reactions are grouped by the subsystem or pathway that their identifiers have in BiGG, VMH, KEGG or MetaCyc, so a group may be only a fragment of its pathway.

- Calcium [cytosol] + Sodium [extracellular space] <-> Calcium [extracellular space] + Sodium [cytosol]. CAt6, encoded by k141_321_122.
- 2-Dehydro-3-deoxy-D-gluconate [extracellular space] + H+ [extracellular space] -> 2-Dehydro-3-deoxy-D-gluconate [cytosol] + H+ [cytosol]. 2-dehydro-3-deoxy-D-gluconate transport via proton symport, reversible, encoded by k141_343_41.
- H+ [extracellular space] + Sodium [extracellular space] -> H+ [cytosol] + Sodium [cytosol]. NAt6, encoded by k141_311_29 or k141_362_4.
- H+ [extracellular space] + D-Sorbitol [extracellular space] -> H+ [cytosol] + D-Sorbitol [cytosol]. D sorbitol transport in via proton symport, encoded by k141_172_131.
- Uracil [extracellular space] + Xanthine [extracellular space] -> Uracil [cytosol] + Xanthine [cytosol]. XANt3, encoded by k141_424_33.
- L-Aspartate [extracellular space] + Sodium [extracellular space] -> L-Aspartate [cytosol] + Sodium [cytosol]. Major Facilitator(MFS) TCDB:2.A.18.6.3, encoded by k141_172_119 or k141_411_106 or k141_449_47.
- Sodium [extracellular space] + Phosphate [extracellular space] -> Sodium [cytosol] + Phosphate [cytosol]. Major Facilitator(MFS) TCDB:2.A.1.14.6, encoded by k141_453_33.

Genes: k141_321_122, k141_343_41, k141_311_29, k141_362_4, k141_172_131, k141_424_33, k141_172_119, k141_411_106, k141_449_47, k141_453_33